Nicotinate and nicotinamide metabolism in Lactiplantibacillus plantarum
Subsystem of Lactobacillus plantarum strain LP2 (Tjmoutinho/Lactobacillus), a genome-scale metabolic model of Lactiplantibacillus plantarum. It holds 8 reactions and 9 genes.
The model file names no subsystems; reactions are grouped by the subsystem or pathway that their identifiers have in BiGG, VMH, KEGG or MetaCyc, so a group may be only a fragment of its pathway.

1. Nicotinamide amidohydrolase, EC 3.5.1.19, 3.5.1.4
   H2O + Nicotinamide → NH3 + Niacin  (cytosol)
   Genes: 1590_._467_._peg_._2277

2. Nicotinate D-ribonucleotide:diphosphate phosphoribosyltransferase, EC 2.4.2.11
   PPi + Nicotinate ribonucleotide ⇌ PRPP + Niacin  (cytosol)
   Genes: 1590_._467_._peg_._2410 or 1590_._467_._peg_._485

3. Nicotinate-nucleotide:pyrophosphate phosphoribosyltransferase (carboxylating), EC 2.4.2.19
   H+ + PRPP + Quinolinate → CO2 + PPi + Nicotinate ribonucleotide  (cytosol)
   Genes: 1590_._467_._peg_._949

4. ATP:nicotinamide-nucleotide adenylyltransferase, EC 2.7.7.1, 2.7.7.18
   ATP + Nicotinate ribonucleotide ⇌ PPi + Deamido-NAD  (cytosol)
   Genes: 1590_._467_._peg_._1259 or 1590_._467_._peg_._1259

5. deamido-NAD+:ammonia ligase (AMP-forming), EC 6.3.1.5, 6.3.5.1
   ATP + NH3 + Deamido-NAD → NAD + PPi + AMP + 2 H+  (cytosol)
   Genes: 1590_._467_._peg_._486

6. ATP:N-ribosylnicotinamide 5'-phosphotransferase, EC 2.7.1.22
   ATP + N-Ribosylnicotinamide ⇌ ADP + H+ + Nicotinamide ribonucleotide  (cytosol)
   Genes: 1590_._467_._peg_._1676 or 1590_._467_._peg_._688

7. ATP:nicotinamide-nucleotide adenylyltransferase, EC 2.7.7.1, 2.7.7.18
   ATP + Nicotinamide ribonucleotide ⇌ NAD + PPi  (cytosol)
   Genes: 1590_._467_._peg_._1259

8. ATP:NAD+ 2'-phosphotransferase, EC 2.7.1.23
   ATP + NAD ⇌ NADP + ADP + H+  (cytosol)
   Genes: 1590_._467_._peg_._1946